Selenocompound metabolism in Coprococcus sp. CAG:782 (metagenomic species pangenome msp_0668)
Subsystem of Gut microbiome atlas model msp_0668, a genome-scale metabolic model of Coprococcus sp. CAG:782 (metagenomic species pangenome msp_0668). It holds 5 reactions.
The model file names no subsystems; reactions are grouped by the subsystem or pathway that their identifiers have in BiGG, VMH, KEGG or MetaCyc, so a group may be only a fragment of its pathway.

reaction | equation | compartment | EC | gene rule | PMID
rxn03263: Selenomethionine methanethiol-lyase (deaminating) | H2O + Selenomethionine ⇌ NH3 + 2-Oxobutyrate + Methaneselenol | cytosol | 4.4.1.11 | - | -
rxn03383: O-Succinyl-L-homoserine succinate-lyase (adding cysteine) | Selenocysteine + O-Succinylhomoserine ⇌ Succinate + H+ + Selenocystathionine | cytosol | 2.5.1.48 | - | -
rxn03379: Selenocystathionine L-homocysteine-lyase (deaminating) | H2O + Selenocystathionine → NH3 + Pyruvate + Selenohomocysteine | cytosol | 4.4.1.8 | - | -
rxn06820: O-Phosphorylhomoserine succinate-lyase (adding cysteine) | Selenocysteine + O-Phosphorylhomoserine ⇌ Phosphate + H+ + Selenocystathionine | cytosol | 2.5.1.48 | - | -
rxn11571: Hydrogen selenide:NADP+ oxidoreductase | 3 NADPH + 3 H+ + Selenite → 3 H2O + 3 NADP + Selenide | cytosol | 1.8.1.- | - | -